Porphyrin metabolism - Mannheimia haemolytica D153
KEGG pathway mhae00860
Organism: Mannheimia haemolytica D153 (Prokaryotes > Bacteria > other Gammaproteobacteria > Mannheimia)
Genes are placed on KEGG's reference pathway by orthology. The organism may not use every step.
Class: Metabolism > Metabolism of cofactors and vitamins

## Heme biosynthesis, plants and bacteria, glutamate => heme (module M00121, complete in this genome)
1. L-Glutamate => L-Glutamyl-tRNA(Glu). tRNA(Glu) + L-Glutamate + ATP <=> L-Glutamyl-tRNA(Glu) + Diphosphate + AMP (R05578, EC 6.1.1.17). Catalysed by glutamyl-tRNA synthetase: gltX (F382_05580).
2. L-Glutamyl-tRNA(Glu) => (S)-4-Amino-5-oxopentanoate. L-Glutamyl-tRNA(Glu) + NADPH + H+ <=> (S)-4-Amino-5-oxopentanoate + tRNA(Glu) + NADP+ (R04109, EC 1.2.1.70). Catalysed by glutamyl-tRNA reductase: hemA (F382_12335).
3. (S)-4-Amino-5-oxopentanoate => 5-Aminolevulinate. 5-Aminolevulinate <=> (S)-4-Amino-5-oxopentanoate (R02272, EC 5.4.3.8). Catalysed by glutamate-1-semialdehyde 2,1-aminomutase: F382_09210.
4. 5-Aminolevulinate => Porphobilinogen. 2 5-Aminolevulinate <=> Porphobilinogen + 2 H2O (R00036, EC 4.2.1.24). Catalysed by porphobilinogen synthase: F382_06125.
5. Porphobilinogen => Hydroxymethylbilane. 4 Porphobilinogen + H2O <=> Hydroxymethylbilane + 4 Ammonia (R00084, EC 2.5.1.61). Catalysed by hydroxymethylbilane synthase: F382_03840.
6. Hydroxymethylbilane => Uroporphyrinogen III. Hydroxymethylbilane <=> Uroporphyrinogen III + H2O (R03165, EC 4.2.1.75). Catalysed by uroporphyrinogen-III synthase: F382_03835.
7. Uroporphyrinogen III => Coproporphyrinogen III. Uroporphyrinogen III <=> Coproporphyrinogen III + 4 CO2 (R03197, EC 4.1.1.37). Catalysed by uroporphyrinogen decarboxylase: hemE (F382_05430).
8. Coproporphyrinogen III => Protoporphyrinogen IX. Coproporphyrinogen III + 2 S-Adenosyl-L-methionine <=> Protoporphyrinogen IX + 2 CO2 + 2 L-Methionine + 2 5'-Deoxyadenosine (R06895, EC 1.3.98.3). Catalysed by oxygen-independent coproporphyrinogen III oxidase: F382_03150.
9. Protoporphyrinogen IX => Protoporphyrin. Protoporphyrinogen IX + 3 Quinone <=> Protoporphyrin + 3 Hydroquinone (R09489, EC 1.3.5.3). Catalysed by menaquinone-dependent protoporphyrinogen oxidase: F382_08425.
10. Protoporphyrin => Heme. Protoporphyrin + Fe2+ <=> Heme + 2 H+ (R00310, EC 4.98.1.1). Catalysed by protoporphyrin/coproporphyrin ferrochelatase: F382_09975.

## Further reactions
* Uroporphyrinogen III => Precorrin 2. 2 S-Adenosyl-L-methionine + Uroporphyrinogen III <=> 2 S-Adenosyl-L-homocysteine + Precorrin 2 (R03194, EC 2.1.1.107). Catalysed by uroporphyrin-III C-methyltransferase: F382_03830.
* Coproporphyrin III => Fe-coproporphyrin III. Fe-coproporphyrin III + 2 H+ <=> Coproporphyrin III + Fe2+ (R11329, EC 4.99.1.9). Catalysed by protoporphyrin/coproporphyrin ferrochelatase: F382_09975.
* Uroporphyrinogen I => Coproporphyrinogen I. Uroporphyrinogen I <=> Coproporphyrinogen I + 4 CO2 (R04972, EC 4.1.1.37). Catalysed by uroporphyrinogen decarboxylase: hemE.
* Heme => Biliverdin-IX-delta + Fe2+. Heme + 3 Reduced acceptor + 3 Oxygen <=> Biliverdin-IX-delta + CO + Fe2+ + 3 Acceptor + 3 H2O (R11816, EC 1.14.99.58). Catalysed by heme oxygenase (biliverdin-IX-beta and delta-forming): F382_10510.
* Heme => Biliverdin-IX-beta + Fe2+. Heme + 3 Reduced acceptor + 3 Oxygen <=> Biliverdin-IX-beta + CO + Fe2+ + 3 Acceptor + 3 H2O (R11817, EC 1.14.99.58). Catalysed by heme oxygenase (biliverdin-IX-beta and delta-forming): F382_10510.

## Modules complete in this genome
* Heme biosynthesis, plants and bacteria, glutamate => heme (M00121)
